One subsystem of P1_A10 (Mvgnu/glyclact), a genome-scale metabolic model of an organism or community that the file does not name: 49 reactions and 100 genes.
The model file names no subsystems; reactions are grouped by the subsystem or pathway that their identifiers have in BiGG, VMH, KEGG or MetaCyc, so a group may be only a fragment of its pathway.

1. ATP synthase (four protons for one ATP) (periplasm), EC 3.6.3.14
   ADP [cytosol] + 4 H+ [periplasm] + Phosphate [cytosol] <=> ATP [cytosol] + H2O [cytosol] + 3 H+ [cytosol]
   Genes: (BGGIACJH_04674 and BGGIACJH_04675 and BGGIACJH_04677 and BGGIACJH_04678 and BGGIACJH_04679 and BGGIACJH_04680) or (BGGIACJH_04673 and BGGIACJH_04674 and BGGIACJH_04675 and BGGIACJH_04676 and BGGIACJH_04677 and BGGIACJH_04678 and BGGIACJH_04679 and BGGIACJH_04680) or (BGGIACJH_04672 and BGGIACJH_04673 and BGGIACJH_04674 and BGGIACJH_04675 and BGGIACJH_04676 and BGGIACJH_04677 and BGGIACJH_04678 and BGGIACJH_04679 and BGGIACJH_04680)

2. Calcium transport via ABC system, EC 3.6.3.8
   ATP [cytosol] + Calcium [extracellular space] + H2O [cytosol] => ADP [cytosol] + Calcium [cytosol] + H+ [cytosol] + Phosphate [cytosol]
   Genes: BGGIACJH_01222

3. Cytochrome oxidase bd (ubiquinol-8: 2 protons) (periplasm)
   2 H+ [cytosol] + 0.5 O2 [cytosol] + Ubiquinol-8 [cytosol] => H2O [cytosol] + 2 H+ [periplasm] + Ubiquinone-8 [cytosol]
   Genes: BGGIACJH_04851 or (BGGIACJH_00221 and BGGIACJH_00222) or (BGGIACJH_04850 and BGGIACJH_04851) or (BGGIACJH_04849 and BGGIACJH_04850 and BGGIACJH_04851)

4. Cytochrome oxidase bo3 (ubiquinol-8: 4 protons) (periplasm)
   4 H+ [cytosol] + 0.5 O2 [cytosol] + Ubiquinol-8 [cytosol] => H2O [cytosol] + 4 H+ [periplasm] + Ubiquinone-8 [cytosol]
   Genes: BGGIACJH_03139 or (BGGIACJH_03138 and BGGIACJH_03139 and BGGIACJH_03140) or (BGGIACJH_03138 and BGGIACJH_03139 and BGGIACJH_03140 and BGGIACJH_03141)

5. Formate dehydrogenase (quinone-8) (periplasm)
   Formate [periplasm] + 2 H+ [cytosol] + Ubiquinone-8 [cytosol] => CO2 [periplasm] + H+ [periplasm] + Ubiquinol-8 [cytosol]
   Genes: (BGGIACJH_00140 and BGGIACJH_00141 and BGGIACJH_00142) or (BGGIACJH_00142 and BGGIACJH_04582 and BGGIACJH_04583) or (BGGIACJH_04582 and BGGIACJH_04583 and BGGIACJH_04584)

6. Formate dehydrogenase (quinone-8) (periplasm), EC 1.2.2.1
   Formate [periplasm] + 2 H+ [cytosol] + Ubiquinone-8 [cytosol] => CO2 [cytosol] + H+ [periplasm] + Ubiquinol-8 [cytosol]
   Genes: (BGGIACJH_00140 and BGGIACJH_00141 and BGGIACJH_00142) or (BGGIACJH_04582 and BGGIACJH_04583 and BGGIACJH_04584)

7. Glycerol-3-phosphate dehydrogenase (ubiquinone-8)
   Glycerol 3-phosphate + Ubiquinone-8 => Dihydroxyacetone phosphate + Ubiquinol-8  (cytosol)
   Genes: BGGIACJH_00963 or BGGIACJH_01936 or (BGGIACJH_00961 and BGGIACJH_00963) or (BGGIACJH_00961 and BGGIACJH_00962 and BGGIACJH_00963)

8. Glucose dehydrogenase (ubiquinone-8 as acceptor) (periplasm)
   D-Glucose [periplasm] + H2O [periplasm] + Ubiquinone-8 [cytosol] => D-Gluconate [periplasm] + H+ [periplasm] + Ubiquinol-8 [cytosol]
   Genes: BGGIACJH_02961 or BGGIACJH_03722

9. Hydrogenase (ubiquinone-8: 2 protons) (periplasm)
   Hydrogen [cytosol] + 2 H+ [cytosol] + Ubiquinone-8 [cytosol] => 2 H+ [periplasm] + Ubiquinol-8 [cytosol]
   Genes: (BGGIACJH_04325 and BGGIACJH_04327 and BGGIACJH_04329 and BGGIACJH_04330) or (BGGIACJH_04325 and BGGIACJH_04327 and BGGIACJH_04328 and BGGIACJH_04329 and BGGIACJH_04330) or (BGGIACJH_04325 and BGGIACJH_04326 and BGGIACJH_04327 and BGGIACJH_04328 and BGGIACJH_04329 and BGGIACJH_04330)

10. D-lactate dehydrogenase
   D-Lactate + Ubiquinone-8 => Pyruvate + Ubiquinol-8  (cytosol)
   Genes: BGGIACJH_01056

11. Pyruvate oxidase
   H2O + Pyruvate + Ubiquinone-8 => Acetate + CO2 + Ubiquinol-8  (cytosol)
   Genes: BGGIACJH_03684

12. L-Lactate dehydrogenase (ubiquinone), EC 1.1.2.3
   L-Lactate + Ubiquinone-8 => Pyruvate + Ubiquinol-8  (cytosol)
   Genes: BGGIACJH_02121

13. NADH dehydrogenase (ubiquinone-8 & 3 protons) (periplasm), EC 1.6.5.3
   4 H+ [cytosol] + NADH [cytosol] + Ubiquinone-8 [cytosol] => 3 H+ [periplasm] + NAD+ [cytosol] + Ubiquinol-8 [cytosol]
   Genes: (BGGIACJH_00933 and BGGIACJH_00934 and BGGIACJH_00936 and BGGIACJH_00938 and BGGIACJH_00939 and BGGIACJH_00941) or (BGGIACJH_00932 and BGGIACJH_00933 and BGGIACJH_00934 and BGGIACJH_00935 and BGGIACJH_00936 and BGGIACJH_00938 and BGGIACJH_00939 and BGGIACJH_00940 and BGGIACJH_00941 and BGGIACJH_00942 and BGGIACJH_00943) or (BGGIACJH_00932 and BGGIACJH_00933 and BGGIACJH_00934 and BGGIACJH_00935 and BGGIACJH_00936 and BGGIACJH_00937 and BGGIACJH_00938 and BGGIACJH_00939 and BGGIACJH_00940 and BGGIACJH_00941 and BGGIACJH_00942 and BGGIACJH_00943) or (BGGIACJH_00933 and BGGIACJH_00934 and BGGIACJH_00935 and BGGIACJH_00936 and BGGIACJH_00937 and BGGIACJH_00938 and BGGIACJH_00939 and BGGIACJH_00940 and BGGIACJH_00941 and BGGIACJH_00942 and BGGIACJH_00943 and BGGIACJH_00944) or (BGGIACJH_00932 and BGGIACJH_00933 and BGGIACJH_00934 and BGGIACJH_00935 and BGGIACJH_00936 and BGGIACJH_00937 and BGGIACJH_00938 and BGGIACJH_00939 and BGGIACJH_00940 and BGGIACJH_00941 and BGGIACJH_00942 and BGGIACJH_00943 and BGGIACJH_00944)

14. NADH dehydrogenase (ubiquinone-8 )
   H+ + NADH + Ubiquinone-8 => NAD+ + Ubiquinol-8  (cytosol)
   Genes: BGGIACJH_00643 or BGGIACJH_00722 or BGGIACJH_02018 or BGGIACJH_02382 or BGGIACJH_03049 or BGGIACJH_04485 or BGGIACJH_04694

15. NADPH Quinone Reductase (Ubiquinone-8)
   H+ + NADPH + Ubiquinone-8 => NADP+ + Ubiquinol-8  (cytosol)
   Genes: BGGIACJH_02822 or BGGIACJH_04412 or BGGIACJH_04485 or BGGIACJH_05261

16. NAD transhydrogenase, EC 1.6.1.1, 1.6.1.2, 1.6.1.3
   NAD+ + NADPH => NADH + NADP+  (cytosol)
   Genes: BGGIACJH_01595 or BGGIACJH_04649 or (BGGIACJH_01594 and BGGIACJH_01595)

17. Nitrate reductase (Ubiquinol-8) (periplasm)
   2 H+ [cytosol] + Nitrate [cytosol] + Ubiquinol-8 [cytosol] => H2O [cytosol] + 2 H+ [periplasm] + Nitrite [cytosol] + Ubiquinone-8 [cytosol]
   Genes: (BGGIACJH_00157 and BGGIACJH_00158) or (BGGIACJH_00157 and BGGIACJH_00158 and BGGIACJH_00159) or (BGGIACJH_00157 and BGGIACJH_00158 and BGGIACJH_00160) or (BGGIACJH_00157 and BGGIACJH_00158 and BGGIACJH_00159 and BGGIACJH_00160) or (BGGIACJH_01460 and BGGIACJH_01461 and BGGIACJH_01462 and BGGIACJH_01463)

18. Nitrite Reductase (NADH), EC 1.7.1.15, 1.7.1.4
   5 H+ + 3 NADH + Nitrite => 2 H2O + 3 NAD+ + Ammonium  (cytosol)
   Genes: BGGIACJH_01454 or BGGIACJH_01897 or (BGGIACJH_01897 and BGGIACJH_01898)

19. Polyphosphate kinase
   ATP + Phosphate => ADP + Diphosphate  (cytosol)
   Genes: BGGIACJH_00138 or BGGIACJH_03877

20. Polyphosphate kinase
   ATP + Diphosphate => ADP + Inorganic triphosphate  (cytosol)
   Genes: BGGIACJH_00138 or BGGIACJH_03877

21. Quinol monooxygenase (Ubiquinol-8)
   2 O2 + Ubiquinol-8 => 2 H+ + 2 Superoxide anion + Ubiquinone-8  (cytosol)
   Genes: BGGIACJH_02821

22. Succinate dehydrogenase (irreversible)
   Ubiquinone-8 + Succinate => Fumarate + Ubiquinol-8  (cytosol)
   Genes: (BGGIACJH_04856 and BGGIACJH_04857) or (BGGIACJH_04856 and BGGIACJH_04857 and BGGIACJH_04858) or (BGGIACJH_04856 and BGGIACJH_04857 and BGGIACJH_04858 and BGGIACJH_04859)

23. Tetrathionate Dehydrogenase ubiquinone 8  periplasm
   Ubiquinol-8 [cytosol] + Tetrathionate [periplasm] => 2 H+ [periplasm] + Ubiquinone-8 [cytosol] + 2 Thiosulfate [periplasm]
   Genes: BGGIACJH_00551 and BGGIACJH_00552 and BGGIACJH_00553

24. NAD(P) transhydrogenase (periplasm), EC 1.6.1.1
   2 H+ [periplasm] + NADH [cytosol] + NADP+ [cytosol] => 2 H+ [cytosol] + NAD+ [cytosol] + NADPH [cytosol]
   Genes: BGGIACJH_01595 or (BGGIACJH_01594 and BGGIACJH_01595)

25. Thioredoxin reductase (NADPH), EC 1.6.4.5, 1.8.1.9
   H+ + NADPH + Oxidized thioredoxin => NADP+ + Reduced thioredoxin  (cytosol)
   Genes: BGGIACJH_02501 or BGGIACJH_03240 or BGGIACJH_03344 or BGGIACJH_03961 or BGGIACJH_04814 or (BGGIACJH_03668 and BGGIACJH_03961) or (BGGIACJH_03668 and BGGIACJH_04814)

26. Trithionate Reductase
   Ubiquinol-8 [cytosol] + Trithionate [extracellular space] => 4 H+ [cytosol] + Ubiquinone-8 [cytosol] + Sulfite [extracellular space] + Thiosulfate [extracellular space]
   Genes: BGGIACJH_00551 and BGGIACJH_00552 and BGGIACJH_00553

27. Crotonobetainyl-CoA: carnitine CoA transferase, EC 2.8.3.21
   L-Carnitine + Crotonobetainyl-CoA <=> L-Carnitinyl-CoA + Crotonobetaine  (cytosol)

28. Carnityl-CoA dehydratse, EC 4.2.1.149
   L-Carnitinyl-CoA <=> Crotonobetainyl-CoA + H2O  (cytosol)

29. Cytochrome oxidase bd (menaquinol-8: 2 protons) (periplasm)
   2 H+ [cytosol] + Menaquinol 8 [cytosol] + 0.5 O2 [cytosol] => H2O [cytosol] + 2 H+ [periplasm] + Menaquinone 8 [cytosol]
   Genes: BGGIACJH_04851

30. Formate Dehydrogenase (menaquinone-8) (periplasm)
   Formate [periplasm] + 2 H+ [cytosol] + Menaquinone 8 [cytosol] => CO2 [periplasm] + H+ [periplasm] + Menaquinol 8 [cytosol]
   Genes: (BGGIACJH_00140 and BGGIACJH_00141 and BGGIACJH_00142) or (BGGIACJH_00142 and BGGIACJH_04582 and BGGIACJH_04583) or (BGGIACJH_04582 and BGGIACJH_04583 and BGGIACJH_04584)

31. Dimethyl sulfoxide reductase (Menaquinol 8) (periplasm)
   Dimethyl sulfoxide [periplasm] + Menaquinol 8 [cytosol] => Dimethyl sulfide [periplasm] + H2O [periplasm] + Menaquinone 8 [cytosol]
   Genes: (BGGIACJH_00854 and BGGIACJH_00855 and BGGIACJH_00856) or (BGGIACJH_00855 and BGGIACJH_01648 and BGGIACJH_01656)

32. Formate Dehydrogenase (menaquinone-8) (periplasm), EC 1.2.2.1
   Formate [periplasm] + 2 H+ [cytosol] + Menaquinone 8 [cytosol] => CO2 [cytosol] + H+ [periplasm] + Menaquinol 8 [cytosol]
   Genes: (BGGIACJH_00140 and BGGIACJH_00141 and BGGIACJH_00142) or (BGGIACJH_04582 and BGGIACJH_04583 and BGGIACJH_04584)

33. Nitrate reductase (Menaquinol-8)
   2 H+ [cytosol] + Menaquinol 8 [cytosol] + Nitrate [cytosol] => H2O [cytosol] + 2 H+ [extracellular space] + Menaquinone 8 [cytosol] + Nitrite [cytosol]
   Genes: BGGIACJH_01455

34. Glycerol-3-phosphate dehydrogenase (menaquinone-8)
   Glycerol 3-phosphate + Menaquinone 8 => Dihydroxyacetone phosphate + Menaquinol 8  (cytosol)
   Genes: BGGIACJH_00963 or (BGGIACJH_00961 and BGGIACJH_00963) or (BGGIACJH_00961 and BGGIACJH_00962 and BGGIACJH_00963)

35. Nitrate reductase (Menaquinol-8) (periplasm)
   2 H+ [cytosol] + Menaquinol 8 [cytosol] + Nitrate [cytosol] => H2O [cytosol] + 2 H+ [periplasm] + Menaquinone 8 [cytosol] + Nitrite [cytosol]
   Genes: (BGGIACJH_00157 and BGGIACJH_00158) or (BGGIACJH_00157 and BGGIACJH_00158 and BGGIACJH_00159) or (BGGIACJH_00157 and BGGIACJH_00158 and BGGIACJH_00160) or (BGGIACJH_00157 and BGGIACJH_00158 and BGGIACJH_00159 and BGGIACJH_00160) or (BGGIACJH_01460 and BGGIACJH_01461 and BGGIACJH_01462 and BGGIACJH_01463)

36. L-Lactate dehydrogenase (menaquinone), EC 1.1.2.3
   L-Lactate + Menaquinone 8 => Menaquinol 8 + Pyruvate  (cytosol)
   Genes: BGGIACJH_02121

37. Quinol monooxygenase (menaquinol 8)
   Menaquinol 8 + 2 O2 => 2 H+ + Menaquinone 8 + 2 Superoxide anion  (cytosol)
   Genes: BGGIACJH_02821

38. NADH dehydrogenase (menaquinone-8 & 0 protons)
   H+ + Menaquinone 8 + NADH => Menaquinol 8 + NAD+  (cytosol)
   Genes: BGGIACJH_00643 or BGGIACJH_00722 or BGGIACJH_02018 or BGGIACJH_02382 or BGGIACJH_03049 or BGGIACJH_04694

39. Tetrathionate Dehydrogenase menaquinone 8  periplasm
   Menaquinol 8 [cytosol] + Tetrathionate [periplasm] => 2 H+ [periplasm] + Menaquinone 8 [cytosol] + 2 Thiosulfate [periplasm]
   Genes: BGGIACJH_00551 and BGGIACJH_00552 and BGGIACJH_00553

40. NADH dehydrogenase (menaquinone-8 & 3 protons) (periplasm), EC 1.6.5.3
   4 H+ [cytosol] + Menaquinone 8 [cytosol] + NADH [cytosol] => 3 H+ [periplasm] + Menaquinol 8 [cytosol] + NAD+ [cytosol]
   Genes: (BGGIACJH_00933 and BGGIACJH_00934 and BGGIACJH_00936 and BGGIACJH_00938 and BGGIACJH_00939 and BGGIACJH_00941) or (BGGIACJH_00932 and BGGIACJH_00933 and BGGIACJH_00934 and BGGIACJH_00935 and BGGIACJH_00936 and BGGIACJH_00938 and BGGIACJH_00939 and BGGIACJH_00940 and BGGIACJH_00941 and BGGIACJH_00942 and BGGIACJH_00943) or (BGGIACJH_00932 and BGGIACJH_00933 and BGGIACJH_00934 and BGGIACJH_00935 and BGGIACJH_00936 and BGGIACJH_00937 and BGGIACJH_00938 and BGGIACJH_00939 and BGGIACJH_00940 and BGGIACJH_00941 and BGGIACJH_00942 and BGGIACJH_00943) or (BGGIACJH_00933 and BGGIACJH_00934 and BGGIACJH_00935 and BGGIACJH_00936 and BGGIACJH_00937 and BGGIACJH_00938 and BGGIACJH_00939 and BGGIACJH_00940 and BGGIACJH_00941 and BGGIACJH_00942 and BGGIACJH_00943 and BGGIACJH_00944) or (BGGIACJH_00932 and BGGIACJH_00933 and BGGIACJH_00934 and BGGIACJH_00935 and BGGIACJH_00936 and BGGIACJH_00937 and BGGIACJH_00938 and BGGIACJH_00939 and BGGIACJH_00940 and BGGIACJH_00941 and BGGIACJH_00942 and BGGIACJH_00943 and BGGIACJH_00944)

41. Trithionate Reductase
   Menaquinol 8 [cytosol] + Trithionate [periplasm] => 4 H+ [cytosol] + Menaquinone 8 [cytosol] + Sulfite [periplasm] + Thiosulfate [periplasm]
   Genes: BGGIACJH_00551 and BGGIACJH_00552 and BGGIACJH_00553

42. NADPH Quinone Reductase (Menaquinone-8)
   H+ + Menaquinone 8 + NADPH => Menaquinol 8 + NADP+  (cytosol)
   Genes: BGGIACJH_01472 or BGGIACJH_02822

43. Dimethyl sulfoxide reductase (Demethylmenaquinol 8) (periplasm)
   2-Demethylmenaquinol 8 [cytosol] + Dimethyl sulfoxide [periplasm] => 2-Demethylmenaquinone 8 [cytosol] + Dimethyl sulfide [periplasm] + H2O [periplasm]
   Genes: BGGIACJH_00854 and BGGIACJH_00855 and BGGIACJH_00856

44. Glycerol-3-phosphate dehydrogenase (demethylmenaquinone-8), EC 1.1.99.5
   2-Demethylmenaquinone 8 + Glycerol 3-phosphate => 2-Demethylmenaquinol 8 + Dihydroxyacetone phosphate  (cytosol)
   Genes: BGGIACJH_00963 or (BGGIACJH_00961 and BGGIACJH_00963) or (BGGIACJH_00961 and BGGIACJH_00962 and BGGIACJH_00963)

45. Tetrathionate Dehydrogenase Demethylmenaquinol 8 periplasm
   2-Demethylmenaquinol 8 [cytosol] + Tetrathionate [periplasm] => 2-Demethylmenaquinone 8 [cytosol] + 2 H+ [periplasm] + 2 Thiosulfate [periplasm]
   Genes: BGGIACJH_00551 and BGGIACJH_00552 and BGGIACJH_00553

46. NADH dehydrogenase (demethylmenaquinone-8 & 3 protons) (periplasm), EC 1.6.5.3
   2-Demethylmenaquinone 8 [cytosol] + 4 H+ [cytosol] + NADH [cytosol] => 2-Demethylmenaquinol 8 [cytosol] + 3 H+ [periplasm] + NAD+ [cytosol]
   Genes: (BGGIACJH_00933 and BGGIACJH_00934 and BGGIACJH_00936 and BGGIACJH_00938 and BGGIACJH_00939 and BGGIACJH_00941) or (BGGIACJH_00932 and BGGIACJH_00933 and BGGIACJH_00934 and BGGIACJH_00935 and BGGIACJH_00936 and BGGIACJH_00938 and BGGIACJH_00939 and BGGIACJH_00940 and BGGIACJH_00941 and BGGIACJH_00942 and BGGIACJH_00943) or (BGGIACJH_00932 and BGGIACJH_00933 and BGGIACJH_00934 and BGGIACJH_00935 and BGGIACJH_00936 and BGGIACJH_00937 and BGGIACJH_00938 and BGGIACJH_00939 and BGGIACJH_00940 and BGGIACJH_00941 and BGGIACJH_00942 and BGGIACJH_00943) or (BGGIACJH_00933 and BGGIACJH_00934 and BGGIACJH_00935 and BGGIACJH_00936 and BGGIACJH_00937 and BGGIACJH_00938 and BGGIACJH_00939 and BGGIACJH_00940 and BGGIACJH_00941 and BGGIACJH_00942 and BGGIACJH_00943 and BGGIACJH_00944) or (BGGIACJH_00932 and BGGIACJH_00933 and BGGIACJH_00934 and BGGIACJH_00935 and BGGIACJH_00936 and BGGIACJH_00937 and BGGIACJH_00938 and BGGIACJH_00939 and BGGIACJH_00940 and BGGIACJH_00941 and BGGIACJH_00942 and BGGIACJH_00943 and BGGIACJH_00944)

47. Trimethylamine N-oxide reductase (demethylmenaquinol 8) (periplasm)
   2-Demethylmenaquinol 8 [cytosol] + H+ [periplasm] + Trimethylamine N-oxide [periplasm] => 2-Demethylmenaquinone 8 [cytosol] + H2O [periplasm] + Trimethylamine [periplasm]

48. NADH dehydrogenase (demethylmenaquinone-8 & 0 protons)
   2-Demethylmenaquinone 8 + H+ + NADH => 2-Demethylmenaquinol 8 + NAD+  (cytosol)
   Genes: BGGIACJH_00643 or BGGIACJH_00722 or BGGIACJH_02018 or BGGIACJH_02382 or BGGIACJH_03049 or BGGIACJH_04694

49. NADPH Quinone Reductase (2-Demethylmenaquinone-8)
   2-Demethylmenaquinone 8 + H+ + NADPH => 2-Demethylmenaquinol 8 + NADP+  (cytosol)
   Genes: BGGIACJH_02822

Subsystem: Oxidative Phosphorylation